Organism: Mus musculus
Category: Metabolic
Propagated by homology from PW022719

Summary:
A triglyceride (TG, triacylglycerol, TAG, or triacylglyceride) is an ester derived from glycerol and three fatty acids. Triglycerides are the main constituents of body fat in humans and other animals, as well as vegetable fat. They are also present in the blood to enable the bidirectional transference of adipose fat and blood glucose from the liver, and are a major component of human skin oils (Wikipedia). De novo biosynthesis of triglycerides is also known as the phosphatidic acid pathway, and it is mainly associated with the liver and adipose tissue. All membrane-localized enzymes are coloured dark green in the image. First, dihydroxyacetone phosphate (or glycerone phosphate) from glycolysis is used by the cytosolic enzyme glycerol-3-phosphate dehydrogenase [NAD(+)] to synthesize sn-glycerol 3-phosphate. Second, the mitochondrial outer membrane enzyme glycerol-3-phosphate acyltransferase esterifies an acyl-group to the sn-1 position of sn-glycerol 3-phosphate to form 1-acyl-sn-glycerol 3-phosphate (lysophosphatidic acid or LPA). The next three steps are localized to the endoplasmic reticulum membrane. The enzyme 1-acyl-sn-glycerol-3-phosphate acyltransferase converts LPA into phosphatidic acid (1,2-diacyl-sn-glycerol 3-phosphate) by esterifying an acyl-group to the sn-2 position of the glycerol backbone. Next, magnesium-dependent phosphatidate phosphatase catalyzes the conversion of phosphatidic acid into diacylglycerol. Last, the enzyme diacylglycerol O-acyltransferase synthesizes triacylglycerol from diacylglycerol and a fatty acyl-CoA.

Reactions:
1. NADH + Dihydroxyacetone phosphate + Hydrogen Ion => NAD + Glycerol 3-phosphate; enzyme: Glycerol-3-phosphate dehydrogenase [NAD(+)], cytoplasmic (Gpd1)
2. Glycerol 3-phosphate + cis-Vaccenoyl-CoA => Coenzyme A + LPA(18:1(11Z)/0:0); enzyme: Glycerol-3-phosphate acyltransferase 1, mitochondrial (Gpam)
3. Transport: LPA(18:1(11Z)/0:0) [Mitochondrial Outer Membrane] => LPA(18:1(11Z)/0:0) [Endoplasmic Reticulum Membrane]
4. Oleoyl-CoA + LPA(18:1(11Z)/0:0) => Coenzyme A + PA(18:1(11Z)/18:1(9Z)); enzyme: 1-acyl-sn-glycerol-3-phosphate acyltransferase beta (Agpat2)
5. Water + PA(18:1(11Z)/18:1(9Z)) => DG(18:1(11Z)/18:1(9Z)/0:0) + Phosphate; enzyme: Phosphatidate phosphatase LPIN1 (Lpin1)
6. DG(18:1(11Z)/18:1(9Z)/0:0) + Stearidonoyl-CoA => Coenzyme A + TG(18:1(11Z)/18:1(9Z)/18:4(6Z,9Z,12Z,15Z)); enzyme: Diacylglycerol O-acyltransferase 1 (Dgat1)

Linked pathways:
Glycolysis via Dihydroxyacetone phosphate

Proteins:
Diacylglycerol O-acyltransferase 1 (Dgat1, Q9Z2A7); Glycerol-3-phosphate acyltransferase 1, mitochondrial (Gpam, Q61586); Phosphatidate phosphatase LPIN1 (Lpin1, Q91ZP3); 1-acyl-sn-glycerol-3-phosphate acyltransferase beta (Agpat2, Q8K3K7); Glycerol-3-phosphate dehydrogenase [NAD(+)], cytoplasmic (Gpd1, P13707)

Metabolites:
Coenzyme A; DG(18:1(11Z)/18:1(9Z)/0:0); Dihydroxyacetone phosphate; Glycerol 3-phosphate; Hydrogen Ion; LPA(18:1(11Z)/0:0); NAD; NADH; Oleoyl-CoA; PA(18:1(11Z)/18:1(9Z)); Phosphate; Stearidonoyl-CoA; TG(18:1(11Z)/18:1(9Z)/18:4(6Z,9Z,12Z,15Z)); Water; cis-Vaccenoyl-CoA

References:
PMID 8944226

Pathway: De Novo Triacylglycerol Biosynthesis TG(18:1(11Z)/18:1(9Z)/18:4(6Z,9Z,12Z,15Z)) (SMP0066124, PW067134)